One subsystem of . (ModelSEED/MicrobiomeNotebooks), a genome-scale metabolic model of [Clostridium] hylemonae DSM 15053: 11 reactions and 11 genes.
The model file names no subsystems; reactions are grouped by the subsystem or pathway that their identifiers have in BiGG, VMH, KEGG or MetaCyc, so a group may be only a fragment of its pathway.

reaction | equation | compartment | EC | gene rule | PMID
5-methyltetrahydrofolate:NADP+ oxidoreductase | NADP + 5-Methyltetrahydrofolate <-> NADPH + H+ + 5-10-Methylenetetrahydrofolate | cytosol | 1.5.1.20 | CNBDFB_07680 | -
5,10-methylenetetrahydrofolate:NADP+ oxidoreductase | NADP + 5-10-Methylenetetrahydrofolate <-> NADPH + 5-10-Methenyltetrahydrofolate | cytosol | 1.5.1.5 | CNBDFB_06400 or CNBDFB_08180 | -
5,10-Methenyltetrahydrofolate 5-hydrolase(decyclizing) | H2O + 5-10-Methenyltetrahydrofolate <-> H+ + 10-Formyltetrahydrofolate | cytosol | 3.5.4.9 | CNBDFB_06400 or CNBDFB_08180 | -
5-Formiminotetrahydrofolate ammonia-lyase (cyclizing) | NH3 + 5-10-Methenyltetrahydrofolate -> 2 H+ + 5-Formiminotetrahydrofolate | cytosol | 4.3.1.4 | CNBDFB_06395 | -
rxn03005 | 2 H+ + Tetrahydrofolate + N-Formyl-GAR <-> H2O + 5-10-Methenyltetrahydrofolate + GAR | cytosol | 2.1.2.2 | CNBDFB_04395 | -
S-Aminomethyldihydrolipoylprotein:(6S)-tetrahydrofolate aminomethyltransferase (ammonia-forming) | H2O + 5-10-Methenyltetrahydrofolate <-> H+ + 5-Formyltetrahydrofolate | cytosol | 2.1.2.10 | CNBDFB_10880 | -
5-Formyltetrahydrofolate cyclo-ligase (ADP-forming) | ATP + 5-Formyltetrahydrofolate -> ADP + Phosphate + 5-10-Methenyltetrahydrofolate | cytosol | 6.3.3.2 | CNBDFB_08305 | -
5-methyltetrahydrofolate:NAD+ oxidoreductase | NAD + 5-Methyltetrahydrofolate <-> NADH + H+ + 5-10-Methylenetetrahydrofolate | cytosol | 1.5.1.20 | CNBDFB_07680 | -
Formate:tetrahydrofolate ligase (ADP-forming) | ATP + Formate + Tetrahydrofolate -> ADP + Phosphate + 10-Formyltetrahydrofolate | cytosol | 6.3.4.3 | CNBDFB_06390 or CNBDFB_08175 | -
5,6,7,8-Tetrahydrofolate:NADP+ oxidoreductase | NADP + Tetrahydrofolate <-> NADPH + H+ + Dihydrofolate | cytosol | 1.5.1.3 | CNBDFB_10565 or CNBDFB_16390 | -
Dihydrofolate:NADP+ oxidoreductase | NADP + Dihydrofolate <-> NADPH + H+ + Folate | cytosol | 1.5.1.3 | CNBDFB_10565 or CNBDFB_16390 | -

Genes: CNBDFB_07680, CNBDFB_06400, CNBDFB_08180, CNBDFB_06395, CNBDFB_08305, CNBDFB_06390, CNBDFB_08175, CNBDFB_04395, CNBDFB_10880, CNBDFB_10565, CNBDFB_16390

Subsystem: One carbon pool by folate